AGORA2 Aggregatibacter aphrophilus W10433: Nucleotide salvage pathway
Organism: Aggregatibacter aphrophilus W10433
4 reactions and 5 genes.

- Adenine + 5-Phospho-alpha-D-ribose 1-diphosphate -> AMP + Diphosphate in the cytosol. Adenine Phosphoribosyltransferase (EC 2.4.2.7, 2.4.2.8), encoded by Aggregatibacter_aphrophilus_W10433__.RAST.CDS.1310.
- Guanine + 5-Phospho-alpha-D-ribose 1-diphosphate -> GMP + Diphosphate in the cytosol. Guanine Phosphoribosyltransferase (EC 2.4.2.22, 2.4.2.7, 2.4.2.8), encoded by Aggregatibacter_aphrophilus_W10433__.RAST.CDS.2248 or Aggregatibacter_aphrophilus_W10433__.RAST.CDS.545.
- Hypoxanthine + 5-Phospho-alpha-D-ribose 1-diphosphate -> IMP + Diphosphate in the cytosol. Hypoxanthine Phosphoribosyltransferase (Hypoxanthine) (EC 2.4.2.8), encoded by Aggregatibacter_aphrophilus_W10433__.RAST.CDS.2248.
- 5-Phospho-alpha-D-ribose 1-diphosphate + uracil -> Diphosphate + UMP in the cytosol. uracil phosphoribosyltransferase (EC 2.4.2.9), encoded by Aggregatibacter_aphrophilus_W10433__.RAST.CDS.707 and (Aggregatibacter_aphrophilus_W10433__.RAST.CDS.932 or Aggregatibacter_aphrophilus_W10433__.RAST.CDS.707).

Genes: Aggregatibacter_aphrophilus_W10433__.RAST.CDS.1310, Aggregatibacter_aphrophilus_W10433__.RAST.CDS.2248, Aggregatibacter_aphrophilus_W10433__.RAST.CDS.545, Aggregatibacter_aphrophilus_W10433__.RAST.CDS.707, Aggregatibacter_aphrophilus_W10433__.RAST.CDS.932